Pathway: Carbon fixation pathways in prokaryotes - Geobacillus thermoleovorans CCB_US3_UF5
KEGG pathway gte00720
Organism: Geobacillus thermoleovorans CCB_US3_UF5 (Prokaryotes > Bacteria > Bacilli > Geobacillus)
Derived from the reference map by orthology, which does not show that the pathway is active here.
Only part of this genome's gene assignments is listed here.
Class: Metabolism > Energy metabolism

[Phosphate acetyltransferase-acetate kinase pathway, acetyl-CoA => acetate (module M00579, complete in this genome)]
Step 1: Acetyl-CoA <=> Acetyl phosphate. Acetyl-CoA + Orthophosphate <=> CoA + Acetyl phosphate (R00230, EC 2.3.1.8). Catalysed by phosphate acetyltransferase: GTCCBUS3UF5_38370; putative phosphotransacetylase: GTCCBUS3UF5_11330.
Step 2: Acetyl phosphate <=> Acetate. ATP + Acetate <=> ADP + Acetyl phosphate (R00315, EC 2.7.2.1). Catalysed by acetate kinase: GTCCBUS3UF5_31310.

[Reductive citrate cycle (Arnon-Buchanan cycle) (module M00173, partly present)]
Step 1: Acetyl-CoA => Pyruvate. 2 Reduced ferredoxin + Acetyl-CoA + CO2 + 2 H+ <=> 2 Oxidized ferredoxin + Pyruvate + CoA (R01196, EC 1.2.7.11). Catalysed by 2-oxoglutarate/2-oxoacid ferredoxin oxidoreductase subunit alpha: GTCCBUS3UF5_14970; 2-oxoglutarate/2-oxoacid ferredoxin oxidoreductase subunit beta: GTCCBUS3UF5_14980.
Step 2: Pyruvate => Phosphoenolpyruvate. Reaction R00199 or R00206.
Step 3: Phosphoenolpyruvate => Oxaloacetate. Reaction R00345.
* Alternative to steps 2-3: Pyruvate => Oxaloacetate. ATP + Pyruvate + HCO3- <=> ADP + Orthophosphate + Oxaloacetate (R00344, EC 6.4.1.1). Catalysed by pyruvate carboxylase: GTCCBUS3UF5_12590.
Step 4: Oxaloacetate => (S)-Malate. (S)-Malate + NAD+ <=> Oxaloacetate + NADH + H+ (R00342, EC 1.1.1.37). Catalysed by malate dehydrogenase: GTCCBUS3UF5_30790.
Step 5: (S)-Malate <=> Fumarate. (S)-Malate <=> Fumarate + H2O (R01082, EC 4.2.1.2). Catalysed by fumarate hydratase, class I: GTCCBUS3UF5_5380; fumarate hydratase, class II: GTCCBUS3UF5_3330.
Step 6: Fumarate <=> Succinate. Quinone + Succinate <=> Hydroquinone + Fumarate (R02164, EC 1.3.5.1). Catalysed by succinate dehydrogenase cytochrome b subunit: GTCCBUS3UF5_30010.
Step 7: Succinate => Succinyl-CoA. ATP + Succinate + CoA <=> ADP + Orthophosphate + Succinyl-CoA (R00405, EC 6.2.1.5). Catalysed by succinyl-CoA synthetase beta subunit: GTCCBUS3UF5_13990.
Step 8: Succinyl-CoA => 2-Oxoglutarate. 2 Reduced ferredoxin + Succinyl-CoA + CO2 + 2 H+ <=> 2 Oxidized ferredoxin + 2-Oxoglutarate + CoA (R01197, EC 1.2.7.11, 1.2.7.3). Catalysed by 2-oxoglutarate/2-oxoacid ferredoxin oxidoreductase subunit alpha: GTCCBUS3UF5_14970; 2-oxoglutarate/2-oxoacid ferredoxin oxidoreductase subunit beta: GTCCBUS3UF5_14980.
Step 9: 2-Oxoglutarate => Isocitrate. Isocitrate + NADP+ <=> 2-Oxoglutarate + CO2 + NADPH + H+ (R00267, EC 1.1.1.42). Catalysed by isocitrate dehydrogenase: GTCCBUS3UF5_30800.
Step 10: Isocitrate => cis-Aconitate. Isocitrate <=> cis-Aconitate + H2O (R01900, EC 4.2.1.3). Catalysed by aconitate hydratase: GTCCBUS3UF5_15490.
Step 11: cis-Aconitate => Citrate. Citrate <=> cis-Aconitate + H2O (R01325, EC 4.2.1.3). Catalysed by aconitate hydratase: GTCCBUS3UF5_15490.
Step 12: Citrate => (3S)-Citryl-CoA. Reaction R01322.
Step 13: (3S)-Citryl-CoA => Oxaloacetate + Acetyl-CoA. Reaction R00354.

[Further reactions]
* Acetyl-CoA => Malonyl-CoA. ATP + Acetyl-CoA + HCO3- <=> ADP + Orthophosphate + Malonyl-CoA (R00742, EC 6.4.1.2). Catalysed by acetyl-CoA carboxylase, biotin carboxylase subunit: GTCCBUS3UF5_18470, GTCCBUS3UF5_27090; acetyl-CoA carboxylase carboxyl transferase subunit alpha: GTCCBUS3UF5_30860; acetyl-CoA carboxylase carboxyl transferase subunit beta: GTCCBUS3UF5_30870; acetyl-CoA carboxylase biotin carboxyl carrier protein: GTCCBUS3UF5_18480, GTCCBUS3UF5_27100.
* (R)-Methylmalonyl-CoA <=> Succinyl-CoA (R00833, EC 5.4.99.2). Catalysed by methylmalonyl-CoA mutase: GTCCBUS3UF5_26600.
* Acetoacetyl-CoA => Acetyl-CoA. 2 Acetyl-CoA <=> CoA + Acetoacetyl-CoA (R00238, EC 2.3.1.9). Catalysed by acetyl-CoA C-acetyltransferase: GTCCBUS3UF5_19200, GTCCBUS3UF5_38170.
* Acetate => Acetyl-CoA. ATP + Acetate + CoA <=> AMP + Diphosphate + Acetyl-CoA (R00235, EC 6.2.1.1). Catalysed by acetyl-CoA synthetase: GTCCBUS3UF5_31040, GTCCBUS3UF5_31400, GTCCBUS3UF5_31570.

[Modules complete in this genome]
* Phosphate acetyltransferase-acetate kinase pathway, acetyl-CoA => acetate (M00579)
